One subsystem of AGORA2 Salmonella enterica subsp enterica serovar Pomona str ATCC 10729, a genome-scale metabolic model of Salmonella enterica subsp enterica serovar Pomona str ATCC 10729, version 2.01: 23 reactions and 18 genes.

1. oxidoreductase, EC 1.14.13.-
   2-Octaprenyl-3-methyl-6-methoxy-1,4-benzoquinone + Nicotinamide adenine dinucleotide phosphate - reduced + O2 -> Water + Nicotinamide adenine dinucleotide phosphate + 2-Octaprenyl-3-methyl-5-hydroxy-6-methoxy-1,4-benzoquinone  (cytosol)
   Genes: 941188.3.1119_16.peg

2. 3-demethylubiquinone-9 3-o-methyltransferase, EC 2.1.1.64
   S-Adenosyl-L-methionine + 2-Octaprenyl-3-methyl-5-hydroxy-6-methoxy-1,4-benzoquinone <-> S-Adenosyl-L-homocysteine + Ubiquinone-8  (cytosol)
   Genes: 941188.3.2377_11.peg or 941188.3.2377_11.peg or 941188.3.924_11.peg or 941188.3.924_11.peg

3. S-adenosylmethione:2-demthylmenaquinone methyltransferase (menaquinone 8)
   2-Demethylmenaquinone 8 + S-Adenosyl-L-methionine <-> S-Adenosyl-L-homocysteine + proton + Menaquinone 8  (cytosol)
   Genes: 941188.3.3102.peg

4. S-adenosylmethione:2-demthylmenaquinole methyltransferase (menaquinone 8), EC 2.1.1.163
   2-Demethylmenaquinol 8 + S-Adenosyl-L-methionine -> S-Adenosyl-L-homocysteine + proton + Menaquinol 8  (cytosol)

5. Chorismate pyruvate lyase, EC 4.1.3.40
   chorismate -> 4-hydroxybenzoate + Pyruvate  (cytosol)
   Genes: 941188.3.4237_1.peg

6. Hydroxybenzoate octaprenyltransferase, EC 2.5.1.39
   4-hydroxybenzoate + all-trans-Octaprenyl diphosphate -> 3-Octaprenyl-4-hydroxybenzoate + Diphosphate  (cytosol)
   Genes: 941188.3.4236_4.peg

7. Octaprenyl-hydroxybenzoate decarboxylase, EC 4.1.1.-
   3-Octaprenyl-4-hydroxybenzoate + proton -> 2-Octaprenylphenol + Carbon dioxide  (cytosol)
   Genes: 941188.3.3110_6.peg

8. 2-Octaprenylphenol hydroxylase (anaerobic)
   2-Octaprenylphenol + 2 ATP + 3 Water + Nicotinamide adenine dinucleotide -> 2-Octaprenyl-6-hydroxyphenol + 2 ADP + 3 proton + Nicotinamide adenine dinucleotide - reduced + 2 hydrogenphosphate  (cytosol)

9. 2-octaprenyl-6-hydroxyphenol methylase, EC 2.1.1.222, 2.1.1.64
   2-Octaprenyl-6-hydroxyphenol + S-Adenosyl-L-methionine -> 2-Octaprenyl-6-methoxyphenol + S-Adenosyl-L-homocysteine + proton  (cytosol)
   Genes: 941188.3.2377_11.peg or 941188.3.2377_11.peg or 941188.3.924_11.peg or 941188.3.924_11.peg

10. 2-octaprenyl-6-methoxyphenol hydroxylase, EC 1.14.13.-
   2-Octaprenyl-6-methoxyphenol + O2 -> 2-Octaprenyl-6-methoxy-1,4-benzoquinone + Water  (cytosol)
   Genes: 941188.3.1741.peg

11. 2-octaprenyl-6-methoxyphenol hydroxylase (anaerobic), EC 1.14.13.-
   2-Octaprenyl-6-methoxyphenol + 2 ATP + 3 Water + Nicotinamide adenine dinucleotide -> 2-Octaprenyl-6-methoxy-1,4-benzoquinol + 2 ADP + 3 proton + Nicotinamide adenine dinucleotide - reduced + 2 hydrogenphosphate  (cytosol)

12. 2-Octaprenyl-6-methoxy-benzoquinol methylase, EC 2.1.1.201
   2-Octaprenyl-6-methoxy-1,4-benzoquinol + S-Adenosyl-L-methionine -> 2-Octaprenyl-3-methyl-6-methoxy- 1,4-benzoquinol + S-Adenosyl-L-homocysteine + proton  (cytosol)

13. 2-Octaprenyl-3-methyl-6-methoxy-1,4-benzoquinol hydroxylase (anaerobic), EC 1.14.13.-
   2-Octaprenyl-3-methyl-6-methoxy- 1,4-benzoquinol + 2 ATP + 3 Water + Nicotinamide adenine dinucleotide -> 2-Octaprenyl-3-methyl-5-hydroxy-6-methoxy-1,4-benzoquinol + 2 ADP + 3 proton + Nicotinamide adenine dinucleotide - reduced + 2 hydrogenphosphate  (cytosol)

14. 3-Dimethylubiquinonol 3-methyltransferase, EC 2.1.1.64
   2-Octaprenyl-3-methyl-5-hydroxy-6-methoxy-1,4-benzoquinol + S-Adenosyl-L-methionine -> S-Adenosyl-L-homocysteine + proton + Ubiquinol-8  (cytosol)

15. isochorismate synthase, EC 5.4.99.6
   chorismate <-> Isochorismate  (cytosol)
   Genes: 941188.3.953.peg

16. 2-succinyl-5-enolpyruvyl-6-hydroxy-3-cyclohexene-1-carboxylic-acid synthase, EC 2.2.1.9
   2-Oxoglutarate + proton + Isochorismate -> 2-Succinyl-5-enolpyruvyl-6-hydroxy-3-cyclohexene-1-carboxylate + Carbon dioxide  (cytosol)
   Genes: 941188.3.952.peg

17. 2-succinyl-6-hydroxy-2,4-cyclohexadiene-1-carboxylate synthase, EC 4.2.99.20
   2-Succinyl-5-enolpyruvyl-6-hydroxy-3-cyclohexene-1-carboxylate -> 2-Succinyl-6-hydroxy-2,4-cyclohexadiene-1-carboxylate + Pyruvate  (cytosol)
   Genes: 941188.3.951.peg

18. O-succinylbenzoate-CoA synthase, EC 4.2.1.-
   2-Succinyl-6-hydroxy-2,4-cyclohexadiene-1-carboxylate -> Water + o-Succinylbenzoate  (cytosol)
   Genes: 941188.3.949.peg

19. o-succinylbenzoate-CoA ligase, EC 6.2.1.26
   ATP + Coenzyme A + o-Succinylbenzoate -> AMP + Diphosphate + O-Succinylbenzoyl-CoA  (cytosol)
   Genes: 941188.3.948.peg

20. 1,4-dihydroxy-2-naphthoyl-CoA synthase
   proton + O-Succinylbenzoyl-CoA -> 1,4-Dihydroxy-2-naphthoyl-CoA + Water  (cytosol)
   Genes: SEEPO729_RS07265 or SEEPO729_RS03630

21. 1,4-dihydroxy-2-naphthoyl-CoA hydrolase
   1,4-Dihydroxy-2-naphthoyl-CoA + Water -> Coenzyme A + 1,4-Dihydroxy-2-naphthoate + proton  (cytosol)
   Genes: 941188.3.3266.peg

22. 1,4-dihydroxy-2-naphthoate octaprenyltransferase
   1,4-Dihydroxy-2-naphthoate + all-trans-Octaprenyl diphosphate -> 2-Demethylmenaquinone 8 + Carbon dioxide + proton + Diphosphate  (cytosol)
   Genes: 941188.3.794.peg

23. naphthoate synthase, EC 4.1.3.36
   O-Succinylbenzoyl-CoA -> Coenzyme A + 1,4-Dihydroxy-2-naphthoate  (cytosol)
   Genes: 941188.3.950.peg

Subsystem: Ubiquinone and other terpenoid-quinone biosynthesis